One subsystem of Path2Models BMID000000140842, a genome-scale metabolic model of Haemophilus influenzae (strain ATCC 51907 / DSM 11121 / KW20 / Rd): 13 reactions and 10 genes.
The model assigns no subsystems; reactions are grouped by the KEGG pathway of their KEGG reaction, so a group may be only a fragment of its pathway. Arrows are two-way because the pipeline did not curate directions.

1. ATP:L-aspartate 4-phosphotransferase, EC 2.7.2.4
   ATP + L-aspartate(1-) ⇌ 4-phosphonato-L-aspartic acid(2-) + ADP  (intracellular)
   Genes: HI0089

2. L-Aspartate-4-semialdehyde:NADP+ oxidoreductase (phosphorylating), EC 1.2.1.11
   H(+) + 4-phosphonato-L-aspartic acid(2-) + NADPH ⇌ L-aspartate 4-semialdehyde + NADP(+) + phosphate  (intracellular)
   Genes: HI0646

3. L-Homoserine:NAD+ oxidoreductase, EC 1.1.1.3
   H(+) + NADH(2-) + L-aspartate 4-semialdehyde ⇌ L-homoserine zwitterion + NAD(+)  (intracellular)
   Genes: HI0089

4. L-homoserine:NADP+ oxidoreductase, EC 1.1.1.3
   H(+) + L-aspartate 4-semialdehyde + NADPH ⇌ L-homoserine zwitterion + NADP(+)  (intracellular)
   Genes: HI0089

5. 2,3,4,5-Tetrahydrodipicolinate:NADP+ oxidoreductase, EC 1.3.1.26
   H(+) + NADPH + (S)-2,3-dihydrodipicolinate ⇌ (S)-2,3,4,5-tetrahydrodipicolinate(2-) + NADP(+)  (intracellular)
   Genes: HI1308

6. 2,3,4,5-Tetrahydrodipicolinate:NAD+ oxidoreductase, EC 1.3.1.26
   H(+) + NADH(2-) + (S)-2,3-dihydrodipicolinate ⇌ (S)-2,3,4,5-tetrahydrodipicolinate(2-) + NAD(+)  (intracellular)
   Genes: HI1308

7. Succinyl-CoA:2,3,4,5-tetrahydropyridine-2,6-dicarboxylate N-succinyltransferase, EC 2.3.1.117
   H2O + (S)-2,3,4,5-tetrahydrodipicolinate(2-) + succinyl-CoA(5-) ⇌ CoA + L-2-succinylamino-6-oxoheptanedioate(3-)  (intracellular)
   Genes: HI1634

8. L-aspartate-4-semialdehyde hydro-lyase [adding pyruvate and cyclizing; (2S,4S)-4-hydroxy-2,3,4,5-tetrahydrodipicolinate-forming], EC 4.3.3.-, 4.3.3.7
   pyruvate + L-aspartate 4-semialdehyde ⇌ H(+) + H2O + (4S)-4-hydroxy-2,3,4,5-tetrahydro-(2S)-dipicolinate  (intracellular)
   Genes: HI0255

9. UDP-N-acetylmuramoyl-L-alanyl-D-glutamyl-meso-2,6-diaminoheptanedioate:D-alanyl-D-alanine ligase(ADP-forming), EC 6.3.2.10, 6.3.2.15
   H(+) + UDP-N-acetylmuramoyl-L-alanyl-D-glutamyl-6-carboxy-L-lysyl-D-alanyl-D-alanine + ADP + phosphate ⇌ UDP-N-acetylmuramoyl-L-alanyl-D-gamma-glutamyl-meso-2,6-diaminoheptanedioate(4-) + ATP + D-alanyl-D-alanine  (intracellular)
   Genes: HI1134

10. UDP-N-acetylmuramoyl-L-alanyl-D-glutamate:(L)-meso-2,6-diaminoheptanedioate gamma-ligase (ADP-forming), EC 6.3.2.13
   H(+) + UDP-N-acetylmuramoyl-L-alanyl-D-gamma-glutamyl-meso-2,6-diaminoheptanedioate(4-) + ADP + phosphate ⇌ ATP + meso-2,6-diaminopimelic acid dizwitterion + UDP-N-acetylmuramoyl-L-alanyl-D-glutamate(4-)  (intracellular)
   Genes: HI1133

11. LL-2,6-Diaminoheptanedioate 2-epimerase, EC 5.1.1.7
   (2S,6S)-2,6-diaminopimelic acid dizwitterion ⇌ meso-2,6-diaminopimelic acid dizwitterion  (intracellular)
   Genes: HI0750

12. meso-2,6-diaminoheptanedioate carboxy-lyase (L-lysine-forming), EC 4.1.1.20
   H(+) + meso-2,6-diaminopimelic acid dizwitterion ⇌ CO(2) + L-lysinium(1+)  (intracellular)
   Genes: HI0727

13. N-Succinyl-LL-2,6-diaminoheptanedioate amidohydrolase, EC 3.5.1.18
   succinate(2-) + (2S,6S)-2,6-diaminopimelic acid dizwitterion ⇌ N-(3-carboxylatopropionyl)-LL-2,6-diaminopimelate(2-) + H2O  (intracellular)
   Genes: HI0102

Subsystem: Lysine biosynthesis